One subsystem of AGORA2 Escherichia coli FDA507, a genome-scale metabolic model of Escherichia coli FDA507, version 2.01: 4 reactions and 7 genes.

reaction | equation | compartment | EC | gene rule | PMID
Diphosphomevalonate Decarboxylase, Cytosol | (R)-5-Diphosphomevalonate + ATP -> ADP + CO2 + Isopentenyl diphosphate + phosphate | cytosol | - | WP_000137640.1 | -
Isopentenyl-Diphosphate D-Isomerase | Isopentenyl diphosphate <-> Dimethylallyl diphosphate | cytosol | 5.3.3.2 | WP_001192814.1 or BD37_RS07600 | -
(2E,6E)-farnesyl-diphosphate diphosphate-lyase(alpha-farnesene-forming) | Farnesyl diphosphate <-> alpha-Farnesene + Diphosphate | cytosol | - | WP_001297933.1 or BD37_RS10185 | -
Mevalonate Kinase (ATP) Cytosol | ATP + (R)-mevalonate -> (R)-5-phosphonatomevalonate(3-) + ADP + H+ | cytosol | - | WP_001219315.1 or BD37_RS10050 | -

Subsystem: Squalene and cholesterol synthesis